# C5-Branched dibasic acid metabolism - Rhodococcus sp. PAMC28707
KEGG pathway rhpc00660
Organism: Rhodococcus sp. PAMC28707 (Prokaryotes > Bacteria > Actinomycetota > Rhodococcus)
Projected from a reference pathway through KEGG orthologs, so not all of it need apply to this organism.
Only part of this genome's gene assignments is listed here.
Class: Metabolism > Carbohydrate metabolism

Reactions
(R)-2-Methylmalate <=> 2-Methylmaleate. (R)-2-Methylmalate <=> 2-Methylmaleate + H2O (R03896, EC 4.2.1.35). Catalysed by 3-isopropylmalate/(R)-2-methylmalate dehydratase large subunit: leuC (E5720_02385); 3-isopropylmalate/(R)-2-methylmalate dehydratase small subunit: leuD (E5720_02380).
2-Methylmaleate <=> D-erythro-3-Methylmalate. 2-Methylmaleate + H2O <=> D-erythro-3-Methylmalate (R03898, EC 4.2.1.35). Catalysed by 3-isopropylmalate/(R)-2-methylmalate dehydratase large subunit: leuC; 3-isopropylmalate/(R)-2-methylmalate dehydratase small subunit: leuD.
Pyruvate => (S)-2-Acetolactate. (S)-2-Acetolactate + CO2 <=> 2 Pyruvate (R00226, EC 2.2.1.6). Catalysed by acetolactate synthase I/III small subunit: ilvN (E5720_02450).
Itaconate <=> Itaconyl-CoA. ATP + Itaconate + CoA <=> ADP + Orthophosphate + Itaconyl-CoA (R02404, EC 6.2.1.5). Catalysed by succinyl-CoA synthetase alpha subunit: sucD (E5720_05330); succinyl-CoA synthetase beta subunit: sucC (E5720_05335).
